One subsystem of Path2Models BMID000000142816, a genome-scale metabolic model of Staphylococcus aureus (strain TCH60): 13 reactions and 14 genes.
The model assigns no subsystems; reactions are grouped by the KEGG pathway of their KEGG reaction, so a group may be only a fragment of its pathway. Arrows are two-way because the pipeline did not curate directions.

- D-fructofuranose 1,6-bisphosphate(4-) <=> D-glyceraldehyde 3-phosphate + glycerone phosphate in the intracellular. D-fructose-1,6-bisphosphate D-glyceraldehyde-3-phosphate-lyase (glycerone-phosphate-forming) (EC 4.1.2.13), encoded by HMPREF0772_10586 or HMPREF0772_11065.
- glycerone phosphate <=> D-glyceraldehyde 3-phosphate in the intracellular. D-glyceraldehyde-3-phosphate aldose-ketose-isomerase (EC 5.3.1.1), encoded by HMPREF0772_12404.
- D-glyceraldehyde + glycerone phosphate <=> D-fructofuranose 1-phosphate(2-) in the intracellular. D-Fructose 1-phosphate D-glyceraldehyde-3-phosphate-lyase (EC 4.1.2.13), encoded by HMPREF0772_10586 or HMPREF0772_11065.
- 2 H(+) + Protein histidine + D-fructofuranose 1-phosphate(2-) <=> beta-D-fructofuranose + Protein N(pi)-phospho-L-histidine in the intracellular. Protein-N(pai)-phosphohistidine:sugar N(pai)-phosphotransferase (EC 2.7.1.69), encoded by HMPREF0772_10546 or HMPREF0772_12487.
- 2 H(+) + Protein histidine + D-sorbitol-6-phosphate <=> D-mannitol + Protein N(pi)-phospho-L-histidine in the intracellular. Protein-N(pai)-phosphohistidine:sugar N(pai)-phosphotransferase (EC 2.7.1.69), encoded by HMPREF0772_11035 or HMPREF0772_11037.
- H(+) + ADP + beta-D-fructofuranose 6-phosphate(2-) <=> beta-D-fructofuranose + ATP in the intracellular. ATP:D-fructose 6-phosphotransferase (EC 2.7.1.1, 2.7.1.4), encoded by HMPREF0772_11159.
- H(+) + ADP + D-fructofuranose 1-phosphate(2-) <=> beta-D-fructofuranose + ATP in the intracellular. ATP:D-fructose 1-phosphotransferase (EC 2.7.1.3), encoded by HMPREF0772_10546 or HMPREF0772_12487.
- H(+) + D-fructofuranose 1,6-bisphosphate(4-) + ADP <=> ATP + D-fructofuranose 1-phosphate(2-) in the intracellular. ATP:D-fructose-1-phosphate 6-phosphotransferase (EC 2.7.1.56), encoded by HMPREF0772_12488.
- H(+) + D-fructofuranose 1,6-bisphosphate(4-) + ADP <=> ATP + beta-D-fructofuranose 6-phosphate(2-) in the intracellular. ATP:D-fructose-6-phosphate 1-phosphotransferase (EC 2.7.1.11), encoded by HMPREF0772_11453 or HMPREF0772_10677.
- H2O + D-fructofuranose 1,6-bisphosphate(4-) <=> beta-D-fructofuranose 6-phosphate(2-) + phosphate in the intracellular. D-Fructose-1,6-bisphosphate 1-phosphohydrolase (EC 3.1.3.11), encoded by HMPREF0772_10677 or HMPREF0772_11453.
- H(+) + NADH(2-) + beta-D-fructofuranose 6-phosphate(2-) <=> NAD(+) + D-sorbitol-6-phosphate in the intracellular. D-Mannitol-1-phosphate:NAD+ 5-oxidoreductase (EC 1.1.1.140, 1.1.1.17), encoded by HMPREF0772_11034.
- beta-D-fructofuranose 6-phosphate(2-) <=> D-mannopyranose 6-phosphate(2-) in the intracellular. D-mannose-6-phosphate aldose-ketose-isomerase (EC 5.3.1.8), encoded by HMPREF0772_10545 or HMPREF0772_11047.
- H(+) + D-fructofuranose 1,6-bisphosphate(4-) + phosphate <=> diphosphate(3-) + beta-D-fructofuranose 6-phosphate(2-) in the intracellular. diphosphate:D-fructose-6-phosphate 1-phosphotransferase (EC 2.7.1.90), encoded by HMPREF0772_10677 or HMPREF0772_11453.

Subsystem: Fructose and mannose metabolism